Vitamin B12 metabolism in Enterococcus faecium UAA430
Subsystem of AGORA2 Enterococcus faecium UAA430, a genome-scale metabolic model of Enterococcus faecium UAA430, version 2.01. It holds 6 reactions.

1. Cobinamide adenyltransferase, EC 2.5.1.17
   ATP + Cobinamide + H+ ⇌ Adenosyl cobinamide + triphosphate(5-)  (cytosol)

2. Adenosyl cobinamide kinase, EC 2.7.1.156
   Adenosyl cobinamide + ATP → Adenosyl cobinamide phosphate + ADP + H+  (cytosol)

3. Adenosyl cobinamide phosphate guanyltransferase, EC 2.7.1.156
   Adenosyl cobinamide phosphate + GTP + H+ → Adenosine-GDP-cobinamide + Diphosphate  (cytosol)

4. Adenosylcobalamin 5-phosphate synthase, EC 3.1.3.73
   Adenosine-GDP-cobinamide + N1-(alpha-D-ribosyl)-5,6-dimethylbenzimidazole → Adenosylcobalamin + GMP + H+  (cytosol)

5. Oxygen Independent coproporphyrinogen-III oxidase, EC 1.3.99.22
   2 S-Adenosyl-L-methionine + Coproporphyrinogen III → 2 CO2 + 2 5-Deoxyadenosine + 2 L-methionine + Protoporphyrinogen IX  (cytosol)

6. alpha-ribazole 5-phosphate phosphatase, EC 3.1.3.-
   N1-(5-Phospho-alpha-D-ribosyl)-5,6-dimethylbenzimidazole + H2O → phosphate + N1-(alpha-D-ribosyl)-5,6-dimethylbenzimidazole  (cytosol)